Reactions with no subsystem in an organism or community that the file does not name
Subsystem of E. coli iJR904 (bioasp/meneco-pp), a genome-scale metabolic model of an organism or community that the file does not name. It holds 8 reactions.

1. DsbC:glutathione thiotransferase
   Protein disulfide isomerase II (oxidized) + 2 Reduced glutathione → Oxidized glutathione + Protein disulfide isomerase II (reduced)  (periplasm)

2. DsbD reductase
   Fused thiol:disulfide interchange protein (oxidized) + Reduced thioredoxin → Fused thiol:disulfide interchange protein (reduced) + Oxidized thioredoxin  (cytosol)

3. DsbG:glutathione thiotransferase
   Periplasmic disulfide isomerase/thiol-disulphide oxidase (oxidized) + 2 Reduced glutathione → Oxidized glutathione + Periplasmic disulfide isomerase/thiol-disulphide oxidase (reduced)  (periplasm)

4. Glutaredoxin reductase, EC 1.8.4.2
   Glutaredoxin (oxidized) + 2 Reduced glutathione → Glutaredoxin (reduced) + Oxidized glutathione  (cytosol)

5. L-LACD2
   lac-L + Ubiquinone-8 → Pyruvate + Ubiquinol-8  (cytosol)

6. L-LACD3
   lac-L + Menaquinone 8 → Pyruvate + Menaquinol 8  (cytosol)

7. Phosphonate hydrogenase (periplasm)
   H2O + Phosphonate → Hydrogen + Phosphate  (periplasm)

8. Superoxide dismutase, EC 1.15.1.1
   2 H+ + 2 Superoxide anion → Hydrogen peroxide + O2  (periplasm)